Pyrimidine catabolism in Enterococcus faecium VRE 13
Subsystem of AGORA2 Enterococcus faecium VRE 13, a genome-scale metabolic model of Enterococcus faecium VRE 13, version 2.01. It holds 7 reactions and 6 genes.

- dCMP + H2O + H+ <-> dUMP + Ammonium in the cytosol. DCMP Deaminase (EC 3.5.4.12), encoded by SMC_RS12700.
- Deoxycytidine + H2O + H+ -> Deoxyuridine + Ammonium in the cytosol. Deoxycytidine Deaminase (EC 3.5.4.5), encoded by SMC_RS04025.
- (S)-dihydroorotate + NAD+ -> H+ + NADH + Orotate in the cytosol. NAD dependent dihydoorotic acid dehydrogenase, encoded by 1157474.3.1174_11.peg or 1157474.3.1175_10.peg.
- dUTP + H2O -> dUMP + H+ + Diphosphate in the cytosol. DUTP Diphosphatase (EC 3.6.1.-, 3.6.1.23, 3.6.1.9), encoded by SMC_RS09700.
- Cytidine + H2O + H+ -> Ammonium + Uridine in the cytosol. Cytidine Deaminase (EC 3.5.4.5), encoded by SMC_RS04025.
- phosphate + Uridine <-> alpha-D-Ribose 1-phosphate + uracil in the cytosol. Pyrimidine-Nucleoside Phosphorylase (Uracil) (EC 2.4.2.2, 2.4.2.3), encoded by SMC_RS04015.
- cytosine + alpha-D-Ribose 1-phosphate <-> Cytidine + phosphate in the cytosol. pyrimidine nucleoside phosphorylase cytosine (EC 2.4.2.2), encoded by SMC_RS04015.